Nostoc-punctiforme (paromita98/RECONSTRUCTION-OF-GENOME-SCALE-METABOLIC-MODEL): L-lysine degradation II (L-pipecolate pathway)
Organism: Nostoc punctiforme
3 reactions and 3 genes.

1. L-2-Aminoadipate-6-semialdehyde:NAD(P)+ 6-oxidoreductase (rxn02224_c0), EC 1.2.1.31
   PPi + alpha-Aminoadipoyl-C6-AMP → ATP + L-2-Aminoadipate  (cytosol)
   Genes: NC_010628_1_2670535_2680242 or NC_010628_1_3749783_3740289 or NC_010630_1_92374_82067

2. L-2-Aminoadipate-6-semialdehyde:NAD+ 6-oxidoreductase (rxn02226_c0), EC 1.2.1.31
   H2O + NAD + 2-Aminoadipate 6-semialdehyde ⇌ 2 H+ + NADH + L-2-Aminoadipate  (cytosol)
   Genes: NC_010628_1_2670535_2680242 or NC_010628_1_3749783_3740289 or NC_010630_1_92374_82067

3. L-2-Aminoadipate-6-semialdehyde:NADP+ 6-oxidoreductase (rxn02227_c0), EC 1.2.1.31
   H2O + NADP + 2-Aminoadipate 6-semialdehyde ⇌ 2 H+ + NADPH + L-2-Aminoadipate  (cytosol)
   Genes: NC_010628_1_2670535_2680242 or NC_010628_1_3749783_3740289 or NC_010630_1_92374_82067

Genes: NC_010628_1_2670535_2680242, NC_010628_1_3749783_3740289, NC_010630_1_92374_82067